Lipopolysaccharide Biosynthesis / Recycling in Escherichia coli str. K-12 substr. MG1655
Subsystem of b3708_del (aarthi31/MetQuest-OLD), a genome-scale metabolic model of Escherichia coli str. K-12 substr. MG1655. It holds 68 reactions and 47 genes.
The model file names no subsystems; reactions are grouped by the subsystem or pathway that their identifiers have in BiGG, VMH, KEGG or MetaCyc, so a group may be only a fragment of its pathway.

- ADP D glycero D manno heptose → ADP L glycero D manno heptose in the cytosol. ADP D glycero D manno heptose epimerase (EC 5.1.3.20), encoded by rfaD [b3619].
- Undecaprenyl diphospho N acetylglucosamine N acetylmannosaminuronate N acetamido 4 6 dideoxy D galactose [cytosol] → Undecaprenyl diphospho N acetylglucosamine N acetylmannosaminuronate N acetamido 4 6 dideoxy D galactose [periplasm]. enterobacterial common antigen transferase flippase cytoplasm to periplasm, encoded by wzxE [b3792].
- 2 Undecaprenyl diphospho N acetylglucosamine N acetylmannosaminuronate N acetamido 4 6 dideoxy D galactose → enterobacterial common antigen x2 undecaprenyl diphosphate + H + Undecaprenyl diphosphate in the periplasm. enterobacterial common antigen polymerase periplasm, encoded by wzyE [b3793] and wzzE [b3785].
- enterobacterial common antigen x2 undecaprenyl diphosphate + Undecaprenyl diphospho N acetylglucosamine N acetylmannosaminuronate N acetamido 4 6 dideoxy D galactose → enterobacterial common antigen x3 undecaprenyl diphosphate + H + Undecaprenyl diphosphate in the periplasm. enterobacterial common antigen polymerase periplasm, encoded by wzyE [b3793] and wzzE [b3785].
- enterobacterial common antigen x3 undecaprenyl diphosphate + Undecaprenyl diphospho N acetylglucosamine N acetylmannosaminuronate N acetamido 4 6 dideoxy D galactose → enterobacterial common antigen x4 undecaprenyl diphosphate + H + Undecaprenyl diphosphate in the periplasm. enterobacterial common antigen polymerase periplasm, encoded by wzyE [b3793] and wzzE [b3785].
- core oligosaccharide lipid A + enterobacterial common antigen x4 undecaprenyl diphosphate → enterobacterial common antigen x4 core oligosaccharide lipid A + H + Undecaprenyl diphosphate in the periplasm. enterobacterial common antigen x4 O antigen ligase periplasm, encoded by waaL [b3622].
- enterobacterial common antigen x4 core oligosaccharide lipid A [periplasm] → enterobacterial common antigen x4 core oligosaccharide lipid A [extra_organism]. enterobacterial common antigen x4 core oligosaccharide lipid A transport periplasm to extracellular, no gene assigned.
- D Arabinose 5 phosphate + H2O + Phosphoenolpyruvate → 3 Deoxy D manno octulosonate 8 phosphate + Phosphate in the cytosol. 3 deoxy D manno octulosonic acid 8 phosphate synthase (EC 2.5.1.55), encoded by kdsA [b1215].
- H2O + 3 Deoxy D manno octulosonate 8 phosphate → 3 Deoxy D manno 2 octulosonate + Phosphate in the cytosol. 3 deoxy manno octulosonate 8 phosphatase (EC 3.1.3.45), encoded by kdsC [b3198].
- CTP + 3 Deoxy D manno 2 octulosonate → CMP 3 deoxy D manno octulosonate + Diphosphate in the cytosol. 3 deoxy manno octulosonate cytidylyltransferase (EC 2.7.7.38), encoded by kdsB [b0918].
- CMP 3 deoxy D manno octulosonate + 2 3 2 3 Tetrakis beta hydroxymyristoyl D glucosaminyl 1 6 beta D glucosamine 1 4 bisphosphate → CMP + H + KDO lipid IV A in the cytosol. 3 deoxy D manno octulosonic acid transferase (EC 2.4.99.12), encoded by waaA [b3633].
- CMP 3 deoxy D manno octulosonate + KDO lipid IV A → CMP + H + KDO 2 lipid IV A in the cytosol. 3 deoxy D manno octulosonic acid transferase (EC 2.4.99.13), encoded by waaA [b3633].
- Dodecanoyl ACP n C120ACP + KDO 2 lipid IV A → acyl carrier protein + KDO 2 lipid IV A with laurate in the cytosol. Endotoxin Synthesis lauroyl transferase (EC 2.3.1.241), encoded by lpxL [b1054].
- R 3 Hydroxytetradecanoyl acyl carrier protein + UDP N acetyl D glucosamine ⇌ acyl carrier protein + UDP 3 O 3 hydroxytetradecanoyl N acetylglucosamine in the cytosol. UDP N acetylglucosamine acyltransferase (EC 2.3.1.129), encoded by acpP [b1094] and lpxA [b0181].
- H2O + UDP 3 O 3 hydroxytetradecanoyl N acetylglucosamine → Acetate + UDP 3 O 3 hydroxytetradecanoyl D glucosamine in the cytosol. UDP 3 O acetylglucosamine deacetylase (EC 3.5.1.108), encoded by lpxC [b0096].
- R 3 Hydroxytetradecanoyl acyl carrier protein + UDP 3 O 3 hydroxytetradecanoyl D glucosamine → acyl carrier protein + H + UDP 2 3 bis 3 hydroxytetradecanoyl glucosamine in the cytosol. UDP 3 O 3 hydroxymyristoyl glucosamine acyltransferase (EC 2.3.1.191), encoded by lpxD [b0179].
- 2 3 Bis 3 hydroxytetradecanoyl beta D glucosaminyl 1 phosphate + UDP 2 3 bis 3 hydroxytetradecanoyl glucosamine → H + Lipid A Disaccharide + UDP in the cytosol. Lipid A disaccaride synthase (EC 2.4.1.182), encoded by lpxB [b0182].
- ATP + Lipid A Disaccharide → ADP + H + 2 3 2 3 Tetrakis beta hydroxymyristoyl D glucosaminyl 1 6 beta D glucosamine 1 4 bisphosphate in the cytosol. Tetraacyldisaccharide 4 kinase (EC 2.7.1.130), encoded by lpxK [b0915].
- H2O + UDP 2 3 bis 3 hydroxytetradecanoyl glucosamine → 2 H + 2 3 Bis 3 hydroxytetradecanoyl beta D glucosaminyl 1 phosphate + UMP in the cytosol. UDP sugar hydrolase (EC 3.6.1.54), encoded by lpxH [b0524].
- KDO 2 lipid IV A with laurate + Myristoyl ACP n C140ACP → acyl carrier protein + KDO 2 lipid A in the cytosol. Endotoxin Synthesis myristoyl transferase (EC 2.3.1.243), encoded by lpxM [b1855].
- ADP L glycero D manno heptose + KDO 2 lipid A → ADP + H + heptosyl kdo2 lipidA in the cytosol. heptosyltransferase I LPS core synthesis (EC 2.4), encoded by waaC [b3621].
- ADP L glycero D manno heptose + heptosyl kdo2 lipidA → ADP + H + heptosyl heptosyl kdo2 lipidA in the cytosol. heptosyltransferase II LPS core synthesis (EC 2), encoded by waaF [b3620].
- ATP + heptosyl heptosyl kdo2 lipidA → ADP + H + phospho heptosyl heptosyl kdo2 lipidA in the cytosol. LPS heptose kinase I LPS core synthesis, encoded by waaP [b3630].
- ADP L glycero D manno heptose + phospho heptosyl heptosyl kdo2 lipidA → ADP + H + heptosyl phospho heptosyl heptosyl kdo2 lipidA in the cytosol. heptosyltransferase III LPS core synthesis, encoded by waaQ [b3632].
- ATP + heptosyl phospho heptosyl heptosyl kdo2 lipidA → ADP + H + phospho heptosyl phospho heptosyl heptosyl kdo2 lipidA in the cytosol. LPS heptose kinase II LPS core synthesis, encoded by waaY [b3625].
- CMP 3 deoxy D manno octulosonate + phospho heptosyl phospho heptosyl heptosyl kdo2 lipidA → CMP + H + kdo phospho heptosyl phospho heptosyl heptosyl kdo2 lipidA in the cytosol. 3 deoxy D manno octulosonic acid transferase III LPS core biosynthesis, encoded by waaZ [b3624].
- dTDP L rhamnose + kdo phospho heptosyl phospho heptosyl heptosyl kdo2 lipidA → dTDP + H + inner core oligosaccharide lipid A E coli in the cytosol. rhamnosyltransferase I LPS core biosynthesis, encoded by waaS [b3629].
- inner core oligosaccharide lipid A E coli + UDPglucose → glucosyl inner core oligosaccharide lipid A + H + UDP in the cytosol. glucosyltransferase I LPS core synthesis, encoded by waaG [b3631].
- glucosyl inner core oligosaccharide lipid A + UDPglucose → galactosyl glucosyl inner core oligosaccharide lipid A + H + UDP in the cytosol. galactosyltransferase I LPS core synthesis, encoded by waaB [b3628].
- galactosyl glucosyl inner core oligosaccharide lipid A + UDPglucose → glucosyl galactosyl glucosyl inner core oligosaccharide lipid A + H + UDP in the cytosol. glucosyltransferase II LPS core synthesis, encoded by waaO [b3627].
- glucosyl galactosyl glucosyl inner core oligosaccharide lipid A + UDPglucose → glucosyl glucosyl galactosyl glucosyl inner core oligosaccharide lipid A + H + UDP in the cytosol. glucosyltransferase III LPS core synthesis, encoded by waaJ [b3626].
- ADP L glycero D manno heptose + glucosyl glucosyl galactosyl glucosyl inner core oligosaccharide lipid A → ADP + core oligosaccharide lipid A + H in the cytosol. heptosyltransferase IV LPS core synthesis (EC 2.4.1.56), encoded by waaU [b3623].
- ATP [cytosol] + core oligosaccharide lipid A [cytosol] + H2O [cytosol] → ADP [cytosol] + core oligosaccharide lipid A [periplasm] + H [cytosol] + Phosphate [cytosol]. core oligosaccharide lipid A transport via ABC system periplasm, encoded by msbA [b0914].
- core oligosaccharide lipid A [periplasm] → core oligosaccharide lipid A [extra_organism]. core oligosaccharide lipid A transport via vector periplasm to extracellular, no gene assigned.
- core oligosaccharide lipid A + H + Hexadecanoate n C160 → H2O + hepta acylated core oligosaccharide lipid A E coli in the extra_organism. core oligosaccharide lipid Ahexadecanoate transferase n C160 extracellular membrane, encoded by pagP [b0622].
- core oligosaccharide lipid A + undecaprenyl phosphate 4 amino 4 deoxy L arabinose → 4 Amino 4 deoxy L arabinose modified core oligosaccharide lipid A + Undecaprenyl phosphate in the periplasm. 4 amino 4 deoxy L arabinotransferase LPS lipid A modification periplasmic face of membrane, encoded by arnT [b2257].
- 4 Amino 4 deoxy L arabinose modified core oligosaccharide lipid A [periplasm] → 4 Amino 4 deoxy L arabinose modified core oligosaccharide lipid A [extra_organism]. arabinose modified core oligosaccharide lipid A transport via vector periplasm to extracellular, no gene assigned.
- Undecaprenyl phosphate [periplasm] → Undecaprenyl phosphate [cytosol]. undecaprenyl phosphate transport cytoplasm to periplasm, no gene assigned.
- Undecaprenyl phosphate + uridine 5 diphospho beta 4 deoxy 4 formamido L arabinose → undecaprenyl phosphate 4 amino 4 formyl L arabinose + UDP in the cytosol. undecaprenyl phosphate L Ara4FN transferase, encoded by arnC [b2254].
- H2O + undecaprenyl phosphate 4 amino 4 formyl L arabinose → Formate + undecaprenyl phosphate 4 amino 4 deoxy L arabinose in the cytosol. undecaprenyl phosphate L Ara4FN formylase, no gene assigned.
- undecaprenyl phosphate 4 amino 4 deoxy L arabinose [cytosol] → undecaprenyl phosphate 4 amino 4 deoxy L arabinose [periplasm]. transport cytoplasm to periplasm, no gene assigned.
- core oligosaccharide lipid A + O16 antigen x4 undecaprenyl diphosphate → H + O16 antigen x4 core oligosaccharide lipid A + Undecaprenyl diphosphate in the periplasm. O16 anitgen x4 ligase periplasm, encoded by waaL [b3622].
- O16 antigen x4 core oligosaccharide lipid A [periplasm] → O16 antigen x4 core oligosaccharide lipid A [extra_organism]. O16 antigen x4 core oligosaccharide lipid A transport periplasm to extracellular, no gene assigned.
- ATP [cytosol] + H2O [cytosol] + KDO 2 lipid A [cytosol] → ADP [cytosol] + H [cytosol] + KDO 2 lipid A [periplasm] + Phosphate [cytosol]. lipid A transport via ABC system periplasm, encoded by msbA [b0914].
- KDO 2 lipid A [periplasm] → KDO 2 lipid A [extra_organism]. lipid A transport via vector periplasm to extracellular, no gene assigned.
- H + Hexadecanoate n C160 + KDO 2 lipid A → H2O + hepta acylated KDO 2 lipid A in the extra_organism. Lipid Ahexadecanoate transferase n C160 extracellular membrane, encoded by pagP [b0622].
- KDO 2 lipid A + phosphatidylethanolamine dihexadec 9enoyl n C161 → 1 2 Diacyl sn glycerol dihexadec 9 enoyl n C161 + phosphoethanolamine KDO 2 lipid A in the periplasm. phosphoethanolamine transferase c C161, encoded by eptB [b3546].
- phosphoethanolamine KDO 2 lipid A [periplasm] → phosphoethanolamine KDO 2 lipid A [extra_organism]. phosphoethanolamine lipid A transport via vector periplasm to extracellular, no gene assigned.
- KDO 2 lipid A + phosphatidylethanolamine dioctadec 11 enoyl n C181 → 1 2 Diacyl sn glycerol dioctadec 11 enoyl n C181 + phosphoethanolamine KDO 2 lipid A in the periplasm. phosphoethanolamine transferase c C161, encoded by eptB [b3546].
- cis hexadec 9 enoyl acyl carrier protein n C161 + KDO 2 lipid IV A → acyl carrier protein + KDO 2 lipid IV A with palmitoleoyl in the cytosol. Endotoxin Synthesis palmitoleoyl ACP, encoded by lpxP [b2378].
- KDO 2 lipid IV A with palmitoleoyl + Myristoyl ACP n C140ACP → acyl carrier protein + cold adapted KDO 2 lipid A in the cytosol. Endotoxin Synthesis myristoyl transferase, encoded by lpxM [b1855].
- ATP [cytosol] + H2O [cytosol] + cold adapted KDO 2 lipid A [cytosol] → ADP [cytosol] + H [cytosol] + cold adapted KDO 2 lipid A [periplasm] + Phosphate [cytosol]. lipid cold A transport via ABC system periplasm, encoded by msbA [b0914].
- cold adapted KDO 2 lipid A [periplasm] → cold adapted KDO 2 lipid A [extra_organism]. cold lipid A transport via vector periplasm to extracellular, no gene assigned.
- Acetyl CoA + rhamanosyl N acetylglucosamyl undecaprenyl diphosphate → O acetyl rhamanosyl N acetylglucosamyl undecaprenyl diphosphate + CoA in the cytosol. rhamanosyl N acetylglucosamyl undecaprenyl diphosphate O acetyltransferase LPS O16 antigen biosynthesis, encoded by wbbJ [b2033].
- O acetyl rhamanosyl N acetylglucosamyl undecaprenyl diphosphate + UDPglucose → glucosyl O acetyl rhamanosyl N acetylglucosamyl undecaprenyl diphosphate + H + UDP in the cytosol. glucosyltransferase I LPS O16 antigen biosynthesis, encoded by wbbK [b2032].
- glucosyl O acetyl rhamanosyl N acetylglucosamyl undecaprenyl diphosphate + UDP D galacto 1 4 furanose → galactofuranosyl glucosyl O acetyl rhamanosyl N acetylglucosamyl undecaprenyl diphosphate + H + UDP in the cytosol. galactofuranosyltransferase LPS O16 antigen biosynthesis, encoded by wbbI [b2034].
- galactofuranosyl glucosyl O acetyl rhamanosyl N acetylglucosamyl undecaprenyl diphosphate + UDPglucose → H + O16 antigen undecaprenyl diphosphate + UDP in the cytosol. glucosyltransferase II LPS O16 antigen biosynthesis, no gene assigned.
- O16 antigen undecaprenyl diphosphate [cytosol] → O16 antigen undecaprenyl diphosphate [periplasm]. O16 antigen flippase cytoplasm to periplasm, encoded by rfbX [b2037].
- 2 O16 antigen undecaprenyl diphosphate → H + O16 antigen x2 undecaprenyl diphosphate + Undecaprenyl diphosphate in the periplasm. O16 antigen polymerase periplasm, encoded by wbbH [b2035] and wzzB [b2027].
- O16 antigen x2 undecaprenyl diphosphate + O16 antigen undecaprenyl diphosphate → H + O16 antigen x3 undecaprenyl diphosphate + Undecaprenyl diphosphate in the periplasm. O16 antigen polymerase periplasm, encoded by wbbH [b2035] and wzzB [b2027].
- O16 antigen x3 undecaprenyl diphosphate + O16 antigen undecaprenyl diphosphate → H + O16 antigen x4 undecaprenyl diphosphate + Undecaprenyl diphosphate in the periplasm. O16 antigen polymerase periplasm, encoded by wbbH [b2035] and wzzB [b2027].
- Sedoheptulose 7 phosphate → D Glycero D manno heptose 7 phosphate in the cytosol. sedoheptulose 7 phosphate isomerase (EC 5.3.1.28), encoded by gmhA [b0222].
- ATP + D Glycero D manno heptose 7 phosphate → ADP + D Glycero D manno heptose 1 7 bisphosphate + H in the cytosol. D glycero D manno heptose 7 phosphate kinase, encoded by hldE [b3052].
- D Glycero D manno heptose 1 7 bisphosphate + H2O → D Glycero D manno heptose 1 phosphate + Phosphate in the cytosol. D glycero D manno heptose 1 7 bisphosphate phosphatase, encoded by gmhB [b0200].
- ATP + D Glycero D manno heptose 1 phosphate + H → ADP D glycero D manno heptose + Diphosphate in the cytosol. D glycero D manno hepose 1 phosphate adenyltransferase (EC 2.7.7.70), encoded by hldE [b3052].
- NAD+ + UDP D glucuronate → CO2 + Nicotinamide adenine dinucleotide reduced + UDP 4 keto pyranose in the cytosol. UDP glucuronate C 4 decarboxylase (EC 1.1.1.305), encoded by arnA [b2255].
- L Glutamate + UDP 4 keto pyranose ⇌ 2 Oxoglutarate + uridine 5 diphospho beta 4 deoxy 4 amino L arabinose in the cytosol. UDP 4 ketopentoseUDP 4 amino 4 deoxy L arabinose aminotransferase (EC 2.6.1.87), encoded by arnB [b2253].
- 10 Formyltetrahydrofolate + uridine 5 diphospho beta 4 deoxy 4 amino L arabinose → H + 5 6 7 8 Tetrahydrofolate + uridine 5 diphospho beta 4 deoxy 4 formamido L arabinose in the cytosol. UDP L Ara4N formyltransferase (EC 2.1.2.13), encoded by arnA [b2255].